# Ubiquinone and other terpenoid-quinone biosynthesis - Clostridium botulinum E3
KEGG pathway cbt00130
Organism: Clostridium botulinum E3 (Prokaryotes > Bacteria > Clostridia > Clostridium)
Genes are placed on KEGG's reference pathway by orthology. The organism may not use every step.
Class: Metabolism > Metabolism of cofactors and vitamins

[Reactions]
* Phylloquinone => Phylloquinol. Phylloquinone + NADH + H+ <=> Phylloquinol + NAD+ (R03816, EC 1.6.5.2). Catalysed by NAD(P)H dehydrogenase (quinone): CLH_2696.
* Menaquinone => Menaquinol. Menaquinone + H+ + NADH <=> Menaquinol + NAD+ (R02964, EC 1.6.5.2). Catalysed by NAD(P)H dehydrogenase (quinone): CLH_2696.
